Aminobenzoate degradation in Staphylococcus saprophyticus subsp. saprophyticus ATCC 15305 = NCTC 7292
Subsystem of 342451.11 (emmamglass/PATHGENN), a genome-scale metabolic model of Staphylococcus saprophyticus subsp. saprophyticus ATCC 15305 = NCTC 7292. It holds 4 reactions and 6 genes.
The model file names no subsystems; reactions are grouped by the subsystem or pathway that their identifiers have in BiGG, VMH, KEGG or MetaCyc, so a group may be only a fragment of its pathway.
Identifiers like lagg:B0E33_10030 are KEGG genes, often of other species, which seem to stand in for this genome's matching genes.

- Benzamide + H2O → Benzoate + NH3 in the cytosol. Acylamide aminohydrolase (EC 3.5.1.4), encoded by lagg:B0E33_10030 or vei:Veis_0353.
- o-Nitrobenzoate + 2 NADPH + 2 H+ ⇌ o-Hydroxylaminobenzoate + H2O + 2 NADP in the cytosol. rxn07541 (EC 1.7.1.-), encoded by ag:BAF56676.
- Benzoyl phosphate + H2O → Phosphate + H+ + Benzoate in the cytosol. Benzoyl phosphate phosphohydrolase (EC 3.6.1.7), encoded by ssp:SSP1347.
- 4-Nitrophenyl phosphate + H2O ⇌ PNP + Phosphate in the cytosol. 4-Nitrophenylphosphatase (EC 3.1.3.1, 3.1.3.2, 3.1.3.41), encoded by kyr:CVV65_04005 or seqo:SE1039_06900.

Genes: lagg:B0E33_10030, vei:Veis_0353, ag:BAF56676, ssp:SSP1347, kyr:CVV65_04005, seqo:SE1039_06900